Results_151015_negative_control_0.25_iMM904_NADcorrected_1127_FTHFLm (tlawrence3/Tasmanian-Devil): Cysteine Metabolism
Organism: Saccharomyces cerevisiae S288C
6 reactions and 9 genes.
The model file names no subsystems; reactions are grouped by the subsystem or pathway that their identifiers have in BiGG, VMH, KEGG or MetaCyc, so a group may be only a fragment of its pathway.

1. Cysteine synthase (R_CYSS), EC 2.5.1.47, 2.5.1.65
   O Acetyl L serine + Hydrogen_sulfide → Acetate + L_Cysteine + H  (cytosol)
   Genes: MCY1

2. Sulfate adenylyltransferase  ADP (R_SLFAT), EC 2.7.7.5
   ADP + H + Sulfate ⇌ Adenosine 5 phosphosulfate + Phosphate  (cytosol)
   Genes: APA1

3. Adenylyl-sulfate kinase (R_ADSK), EC 2.7.1.25
   Adenosine 5 phosphosulfate + ATP → ADP + H + 3 Phosphoadenylyl sulfate  (cytosol)
   Genes: MET14

4. Phosphoadenylyl-sulfate reductase (thioredoxin) (R_PAPSR), EC 1.8.4.8
   3 Phosphoadenylyl sulfate + Reduced_thioredoxin → 2 H + Adenosine 3 5 bisphosphate + Sulfite + Oxidized_thioredoxin  (cytosol)
   Genes: (MET16 and TRX1) or (MET16 and TRX2)

5. 3',5'-bisphosphate nucleotidase (R_BPNT), EC 3.1.3.7, 3.1.3.97
   H2O + Adenosine 3 5 bisphosphate → AMP + Phosphate  (cytosol)
   Genes: MET22

6. Sulfite reductase (NADPH2) (R_SULR), EC 1.8.1.2
   3 H2O + Hydrogen_sulfide + 3 NADP+ ⇌ 5 H + 3 Nicotinamide adenine dinucleotide phosphate reduced + Sulfite  (cytosol)
   Genes: MET10 or MET5